AGORA2 Sarcina nov ERR2221238: Tryptophan metabolism
Organism: Sarcina nov ERR2221238
7 reactions and 6 genes.

reaction | equation | compartment | EC | gene rule | PMID
Acetyl Coenzyme A C-Acetyltransferase | 2 Acetyl-CoA <=> Acetoacetyl-CoA + CoA | cytosol | 2.3.1.9 | ERR2221238.contigs.RAST.CDS.1426 or ERR2221238.contigs.RAST.CDS.1426 | -
anthranilate phosphoribosyltransferase | anthranilate + 5-Phospho-alpha-D-ribose 1-diphosphate => Diphosphate + N-(5-Phospho-D-ribosyl)anthranilate | cytosol | 2.4.2.18 | ERR2221238.contigs.RAST.CDS.2706 | -
phosphoribosylanthranilate isomerase | N-(5-Phospho-D-ribosyl)anthranilate <=> 1-(2-Carboxyphenylamino)-1-deoxy-D-ribulose 5-phosphate | cytosol | 5.3.1.24 | ERR2221238.contigs.RAST.CDS.2708 | -
indole-3-glycerol-phosphate synthase | 1-(2-Carboxyphenylamino)-1-deoxy-D-ribulose 5-phosphate + H+ => C-(3-Indolyl)-glycerol 3-phosphate + CO2 + H2O | cytosol | 4.1.1.48 | ERR2221238.contigs.RAST.CDS.2707 | -
tryptophan synthase (indoleglycerol phosphate) | C-(3-Indolyl)-glycerol 3-phosphate + L-serine => Glyceraldehyde 3-phosphate + H2O + L-tryptophan | cytosol | 4.2.1.20 | ERR2221238.contigs.RAST.CDS.2709 and ERR2221238.contigs.RAST.CDS.2710 | -
(1S,2R)-1-C-(indol-3-yl)glycerol 3-phosphate | C-(3-Indolyl)-glycerol 3-phosphate <=> Glyceraldehyde 3-phosphate + Indole | cytosol | 4.2.1.20 | ERR2221238.contigs.RAST.CDS.2710 and ERR2221238.contigs.RAST.CDS.2709 | -
tryptophan synthase (indole) | Indole + L-serine => H2O + L-tryptophan | cytosol | 4.2.1.122, 4.2.1.20 | ERR2221238.contigs.RAST.CDS.2710 and ERR2221238.contigs.RAST.CDS.2709 | -